Organism: Homo sapiens
Category: Metabolite Pathway / Metabolic

## Summary
A triglyceride (TG, triacylglycerol, TAG, or triacylglyceride) is an ester derived from glycerol and three fatty acids. Triglycerides are the main constituents of body fat in humans and other animals, as well as vegetable fat. They are also present in the blood to enable the bidirectional transference of adipose fat and blood glucose from the liver, and are a major component of human skin oils. (Wikipedia) De novo biosynthesis of triglycerides is also known as the phosphatidic acid pathway, and it is mainly associated with the liver and adipose tissue. All membrane-localized enzymes are coloured dark green in the image. First, dihydroxyacetone phosphate (or glycerone phosphate) from glycolysis is used by the cytosolic enzyme glycerol-3-phosphate dehydrogenase [NAD(+)] to synthesize sn-glycerol 3-phosphate. Second, the mitochondrial outer membrane enzyme glycerol-3-phosphate acyltransferase esterifies an acyl-group to the sn-1 position of sn-glycerol 3-phosphate to form 1-acyl-sn-glycerol 3-phosphate (lysophosphatidic acid or LPA). The next three steps are localized to the endoplasmic reticulum membrane. The enzyme 1-acyl-sn-glycerol-3-phosphate acyltransferase converts LPA into phosphatidic acid (1,2-diacyl-sn-glycerol 3-phosphate) by esterifying an acyl-group to the sn-2 position of the glycerol backbone. Next, magnesium-dependent phosphatidate phosphatase catalyzes the conversion of phosphatidic acid into diacylglycerol. Last, the enzyme diacylglycerol O-acyltransferase synthesizes triacylglycerol from diacylglycerol and a fatty acyl-CoA.

## Steps
1. NADH + Dihydroxyacetone phosphate + Hydrogen Ion => NAD + Glycerol 3-phosphate; catalysed by Glycerol-3-phosphate dehydrogenase [NAD(+)], cytoplasmic (GPD1)
2. Tetracosanoyl-CoA + Glycerol 3-phosphate => Coenzyme A + LPA(24:0/0:0); catalysed by Glycerol-3-phosphate acyltransferase 1, mitochondrial (GPAM)
3. LPA(24:0/0:0) + Erucoyl-CoA => Coenzyme A + PA(24:0/22:1(13Z)); catalysed by 1-acyl-sn-glycerol-3-phosphate acyltransferase alpha (AGPAT1)
4. Water + PA(24:0/22:1(13Z)) => DG(24:0/22:1(13Z)/0:0) + Phosphate; catalysed by Phosphatidate phosphatase LPIN1 (LPIN1)
5. DG(24:0/22:1(13Z)/0:0) + gamma-Linolenoyl-CoA => Coenzyme A + TG(24:0/22:1(13Z)/18:3(6Z,9Z,12Z)); catalysed by Diacylglycerol O-acyltransferase 1 (DGAT1)

## Linked pathways
Glycolysis via Dihydroxyacetone phosphate

## Proteins
Glycerol-3-phosphate acyltransferase 1, mitochondrial (GPAM, Q9HCL2); Glycerol-3-phosphate dehydrogenase [NAD(+)], cytoplasmic (GPD1, P21695); 1-acyl-sn-glycerol-3-phosphate acyltransferase alpha (AGPAT1, Q99943); Diacylglycerol O-acyltransferase 1 (DGAT1, O75907); Phosphatidate phosphatase LPIN1 (LPIN1, Q14693)

## Metabolites
Coenzyme A; DG(24:0/22:1(13Z)/0:0); Dihydroxyacetone phosphate; Erucoyl-CoA; Glycerol 3-phosphate; Hydrogen Ion; LPA(24:0/0:0); NAD; NADH; PA(24:0/22:1(13Z)); Phosphate; TG(24:0/22:1(13Z)/18:3(6Z,9Z,12Z)); Tetracosanoyl-CoA; Water; gamma-Linolenoyl-CoA

## References
PMID 18238778, PMID 21873652, PMID 16214399, PMID 8944226, PMID 24549054, PMID 7772607, PMID 14702039, PMID 17974005

Pathway: De Novo Triacylglycerol Biosynthesis TG(24:0/22:1(13Z)/18:3(6Z,9Z,12Z)) (SMP0020355, PW021230)